Folate biosynthesis in Streptococcus sp. HSISS2
Subsystem of 1316411.3 (emmamglass/PATHGENN), a genome-scale metabolic model of Streptococcus sp. HSISS2. It holds 14 reactions and 11 genes.
The model file names no subsystems; reactions are grouped by the subsystem or pathway that their identifiers have in BiGG, VMH, KEGG or MetaCyc, so a group may be only a fragment of its pathway.
Identifiers like ssah:HSISS4_01106 are KEGG genes, often of other species, which seem to stand in for this genome's matching genes.

1. Aminodeoxychorismate Synthase, EC 2.6.1.85
   L-Glutamine + Chorismate <-> ADC + L-Glutamate  (cytosol)
   Genes: ssah:HSISS4_01106

2. 7,8-dihydrofolate synthetase, EC 6.3.2.12, 6.3.2.17
   ATP + L-Glutamate + Dihydropteroate -> Dihydrofolate + ADP + Phosphate + H+  (cytosol)
   Genes: sthe:T303_08550 or ssah:HSISS4_00326

3. Aminodeoxychorismate Lyase, EC 4.1.3.38
   ADC -> Pyruvate + H+ + ABEE  (cytosol)
   Genes: ssah:HSISS4_01106

4. (2-amino-4-hydroxy-7,8-dihydropteridin-6-yl)methyl-diphosphate:4-aminobenzoate 2-amino-4-hydroxydihydropteridine-6-methenyltransferase, EC 2.5.1.15
   ABEE + 2-Amino-4-hydroxy-6-hydroxymethyl-7-8-dihydropteridinediphosphate -> PPi + Dihydropteroate  (cytosol)
   Genes: stj:SALIVA_1590

5. 2-Amino-4-hydroxy-6-hydroxymethyl-7,8-dihydropteridine:4-, EC 2.5.1.15
   6-hydroxymethyl dihydropterin + ABEE <-> H2O + Dihydropteroate  (cytosol)
   Genes: stj:SALIVA_1590

6. 7-carboxy-7-carbaguanine:ammonia ligase (ADP-forming), EC 6.3.4.20
   2-amino-4-oxo-4,7-dihydro-3H-pyrrolo[2,3-d]pyrimidine-5-carboxylate + ATP + NH3 -> 7-Cyano-7-deazaguanine + H2O + ADP + Phosphate + H+  (cytosol)
   Genes: ssr:SALIVB_0881

7. Gtp 8,9-Hydrolase, EC 3.5.4.16
   H2O + GTP -> Formamidopyrimidine nucleoside triphosphate + H+  (cytosol)
   Genes: fva:FV113G1_34140 or ssr:SALIVB_1634

8. Formamidopyrimidine Nucleoside Triphosphate Amidohydrolase, EC 3.5.4.16
   H2O + Formamidopyrimidine nucleoside triphosphate <-> 2,5-Diaminopyrimidine nucleoside triphosphate + Formate + H+  (cytosol)
   Genes: fva:FV113G1_34140 or ssr:SALIVB_1634

9. 2,5-Diaminopyrimidine Nucleoside Triphosphate Mutase, EC 3.5.4.16
   2,5-Diaminopyrimidine nucleoside triphosphate <-> 2,5-Diamino-6-(5'-triphosphoryl-3',4'-trihydroxy-2'-oxopentyl)- amino-4-oxopyrimidine  (cytosol)
   Genes: fva:FV113G1_34140 or ssr:SALIVB_1634

10. 2-Amino-4-Hydroxy-6-(Erythro-1,2,3-Trihydroxypropyl) Dihydropteridine Triphosphate Hydrolase, EC 3.5.4.16
   2,5-Diamino-6-(5'-triphosphoryl-3',4'-trihydroxy-2'-oxopentyl)- amino-4-oxopyrimidine -> 7,8-Dihydroneopterin 3'-triphosphate + H2O  (cytosol)
   Genes: fva:FV113G1_34140 or ssr:SALIVB_1634

11. 2-Amino-4-Hydroxy-6-(Erythro-1,2,3-Trihydroxypropyl) Dihydropteridine Triphosphate Lyase, EC 4.2.3.12
   7,8-Dihydroneopterin 3'-triphosphate <-> Triphosphate + 6-Pyruvoyltetrahydropterin  (cytosol)
   Genes: strs:SSAL8618_05990

12. 7,8-Dihydroneopterin 3'-Triphosphate Acetaldehyde-Lyase (6-Carboxy-5,6,7,8-Tetrahydropterin And Triphosphate-Forming), EC 4.1.2.50
   H2O + 7,8-Dihydroneopterin 3'-triphosphate <-> 2-amino-4-oxo-3,4,5,6,7,8-hexahydropteridine-6-carboxylate + H+ + Acetaldehyde + Triphosphate  (cytosol)
   Genes: strs:SSAL8618_05990

13. Dihydroneopterin Aldolase, EC 4.1.2.25
   Dihydroneopterin <-> Glycolaldehyde + 6-hydroxymethyl dihydropterin  (cytosol)
   Genes: stj:SALIVA_1588

14. 2-amino-4-hydroxy-6-hydroxymethyldihydropteridine diphosphokinase, EC 2.7.6.3
   ATP + 6-hydroxymethyl dihydropterin <-> AMP + 2 H+ + 2-Amino-4-hydroxy-6-hydroxymethyl-7-8-dihydropteridinediphosphate  (cytosol)
   Genes: stc:str1540 or strs:SSAL8618_07815